# Biosynthesis of amino acids - Anaerocellum danielii
KEGG pathway cdan01230
Organism: Anaerocellum danielii (Prokaryotes > Bacteria > other Bacillota > Anaerocellum)
Genes are placed on KEGG's reference pathway by orthology. The organism may not use every step.
Class: Pathway map

Valine/isoleucine biosynthesis, pyruvate => valine / 2-oxobutanoate => isoleucine (module M00019, complete in this genome):
1) Pyruvate => (S)-2-Acetolactate. (S)-2-Acetolactate + CO2 <=> 2 Pyruvate (R00226, EC 2.2.1.6). Catalysed by acetolactate synthase I/II/III large subunit: ilvB (SOJ16_000451), ilvB (SOJ16_000648); acetolactate synthase I/III small subunit: ilvN (SOJ16_000452).
2) (S)-2-Acetolactate <=> 3-Hydroxy-3-methyl-2-oxobutanoic acid (R05071, EC 1.1.1.86). Catalysed by ketol-acid reductoisomerase: ilvC (SOJ16_000453).
3) 3-Hydroxy-3-methyl-2-oxobutanoic acid => (R)-2,3-Dihydroxy-3-methylbutanoate. (R)-2,3-Dihydroxy-3-methylbutanoate + NADP+ <=> 3-Hydroxy-3-methyl-2-oxobutanoic acid + NADPH + H+ (R04440, EC 1.1.1.86). Catalysed by ketol-acid reductoisomerase: ilvC.
- Alternative to steps 2-3: (S)-2-Acetolactate => (R)-2,3-Dihydroxy-3-methylbutanoate. (R)-2,3-Dihydroxy-3-methylbutanoate + NADP+ <=> (S)-2-Acetolactate + NADPH + H+ (R04439, EC 1.1.1.86). Catalysed by ketol-acid reductoisomerase: ilvC.
4) (R)-2,3-Dihydroxy-3-methylbutanoate => 3-Methyl-2-oxobutanoic acid. (R)-2,3-Dihydroxy-3-methylbutanoate <=> 3-Methyl-2-oxobutanoic acid + H2O (R04441, EC 4.2.1.9). Catalysed by dihydroxy-acid dehydratase: ilvD (SOJ16_000647).
5) 3-Methyl-2-oxobutanoic acid <=> L-Valine. L-Valine + 2-Oxoglutarate <=> 3-Methyl-2-oxobutanoic acid + L-Glutamate (R01214, EC 2.6.1.42). Catalysed by branched-chain amino acid aminotransferase: ilvE (SOJ16_000646).
6) New starting compound: 2-Oxobutanoate => (S)-2-Aceto-2-hydroxybutanoate. Pyruvate + 2-Oxobutanoate <=> (S)-2-Aceto-2-hydroxybutanoate + CO2 (R08648, EC 2.2.1.6). Catalysed by acetolactate synthase I/II/III large subunit: ilvB; acetolactate synthase I/III small subunit: ilvN.
7) (S)-2-Aceto-2-hydroxybutanoate <=> (R)-3-Hydroxy-3-methyl-2-oxopentanoate (R05069, EC 1.1.1.86). Catalysed by ketol-acid reductoisomerase: ilvC.
8) (R)-3-Hydroxy-3-methyl-2-oxopentanoate => (R)-2,3-Dihydroxy-3-methylpentanoate. (R)-2,3-Dihydroxy-3-methylpentanoate + NADP+ <=> (R)-3-Hydroxy-3-methyl-2-oxopentanoate + NADPH + H+ (R05068, EC 1.1.1.86). Catalysed by ketol-acid reductoisomerase: ilvC.
9) (R)-2,3-Dihydroxy-3-methylpentanoate => (S)-3-Methyl-2-oxopentanoic acid. (R)-2,3-Dihydroxy-3-methylpentanoate <=> (S)-3-Methyl-2-oxopentanoic acid + H2O (R05070, EC 4.2.1.9). Catalysed by dihydroxy-acid dehydratase: ilvD.
10) (S)-3-Methyl-2-oxopentanoic acid <=> L-Isoleucine. L-Isoleucine + 2-Oxoglutarate <=> (S)-3-Methyl-2-oxopentanoic acid + L-Glutamate (R02199, EC 2.6.1.42). Catalysed by branched-chain amino acid aminotransferase: ilvE.

Lysine biosynthesis, DAP aminotransferase pathway, aspartate => lysine (module M00527, complete in this genome):
1) L-Aspartate => 4-Phospho-L-aspartate. ATP + L-Aspartate <=> ADP + 4-Phospho-L-aspartate (R00480, EC 2.7.2.4). Catalysed by aspartate kinase: SOJ16_001960.
2) 4-Phospho-L-aspartate => L-Aspartate 4-semialdehyde. L-Aspartate 4-semialdehyde + Orthophosphate + NADP+ <=> 4-Phospho-L-aspartate + NADPH + H+ (R02291, EC 1.2.1.11). Catalysed by aspartate-semialdehyde dehydrogenase: SOJ16_001082.
3) L-Aspartate 4-semialdehyde => (2S,4S)-4-Hydroxy-2,3,4,5-tetrahydrodipicolinate. L-Aspartate 4-semialdehyde + Pyruvate <=> (2S,4S)-4-Hydroxy-2,3,4,5-tetrahydrodipicolinate + H2O (R10147, EC 4.3.3.7). Catalysed by 4-hydroxy-tetrahydrodipicolinate synthase: dapA (SOJ16_001081).
4) (2S,4S)-4-Hydroxy-2,3,4,5-tetrahydrodipicolinate => 2,3,4,5-Tetrahydrodipicolinate. 2,3,4,5-Tetrahydrodipicolinate + NAD+ + H2O <=> (2S,4S)-4-Hydroxy-2,3,4,5-tetrahydrodipicolinate + NADH + H+ (R04198, EC 1.17.1.8). Catalysed by 4-hydroxy-tetrahydrodipicolinate reductase: dapB (SOJ16_001080). Alternatively: 2,3,4,5-Tetrahydrodipicolinate + NADP+ + H2O <=> (2S,4S)-4-Hydroxy-2,3,4,5-tetrahydrodipicolinate + NADPH + H+ (R04199, EC 1.17.1.8). Catalysed by 4-hydroxy-tetrahydrodipicolinate reductase: dapB.
5) 2,3,4,5-Tetrahydrodipicolinate => LL-2,6-Diaminoheptanedioate. LL-2,6-Diaminoheptanedioate + 2-Oxoglutarate <=> 2,3,4,5-Tetrahydrodipicolinate + L-Glutamate + H2O (R07613, EC 2.6.1.83). Catalysed by LL-diaminopimelate aminotransferase: SOJ16_000514.
6) LL-2,6-Diaminoheptanedioate <=> meso-2,6-Diaminoheptanedioate (R02735, EC 5.1.1.7). Catalysed by diaminopimelate epimerase: dapF (SOJ16_002231).
7) meso-2,6-Diaminoheptanedioate => L-Lysine. meso-2,6-Diaminoheptanedioate <=> L-Lysine + CO2 (R00451, EC 4.1.1.20). Catalysed by diaminopimelate decarboxylase: lysA (SOJ16_000783).

Histidine biosynthesis, PRPP => histidine (module M00026, complete in this genome):
1) 5-Phospho-alpha-D-ribose 1-diphosphate => 1-(5-Phospho-D-ribosyl)-ATP. 1-(5-Phospho-D-ribosyl)-ATP + Diphosphate <=> ATP + 5-Phospho-alpha-D-ribose 1-diphosphate (R01071, EC 2.4.2.17). Catalysed by ATP phosphoribosyltransferase: hisG (SOJ16_001440); ATP phosphoribosyltransferase regulatory subunit: SOJ16_001441.
2) 1-(5-Phospho-D-ribosyl)-ATP => Phosphoribosyl-AMP. 1-(5-Phospho-D-ribosyl)-ATP + H2O <=> Phosphoribosyl-AMP + Diphosphate (R04035, EC 3.6.1.31). Catalysed by phosphoribosyl-AMP cyclohydrolase / phosphoribosyl-ATP pyrophosphohydrolase: hisIE (SOJ16_001433).
3) Phosphoribosyl-AMP => 5-(5-Phospho-D-ribosylaminoformimino)-1-(5-phosphoribosyl)-imidazole-4-carboxamide. Phosphoribosyl-AMP + H2O <=> 5-(5-Phospho-D-ribosylaminoformimino)-1-(5-phosphoribosyl)-imidazole-4-carboxamide (R04037, EC 3.5.4.19). Catalysed by phosphoribosyl-AMP cyclohydrolase / phosphoribosyl-ATP pyrophosphohydrolase: hisIE.
4) 5-(5-Phospho-D-ribosylaminoformimino)-1-(5-phosphoribosyl)-imidazole-4-carboxamide <=> N-(5'-Phospho-D-1'-ribulosylformimino)-5-amino-1-(5''-phospho-D-ribosyl)-4-imidazolecarboxamide (R04640, EC 5.3.1.16). Catalysed by phosphoribosylformimino-5-aminoimidazole carboxamide ribotide isomerase: hisA (SOJ16_001435).
5) N-(5'-Phospho-D-1'-ribulosylformimino)-5-amino-1-(5''-phospho-D-ribosyl)-4-imidazolecarboxamide => D-erythro-1-(Imidazol-4-yl)glycerol 3-phosphate. N-(5'-Phospho-D-1'-ribulosylformimino)-5-amino-1-(5''-phospho-D-ribosyl)-4-imidazolecarboxamide + L-Glutamine <=> D-erythro-1-(Imidazol-4-yl)glycerol 3-phosphate + 1-(5'-Phosphoribosyl)-5-amino-4-imidazolecarboxamide + L-Glutamate (R04558, EC 4.3.2.10). Catalysed by imidazole glycerol-phosphate synthase subunit HisF: hisF (SOJ16_001434); imidazole glycerol-phosphate synthase subunit HisH: hisH (SOJ16_001436).
6) D-erythro-1-(Imidazol-4-yl)glycerol 3-phosphate => 3-(Imidazol-4-yl)-2-oxopropyl phosphate. D-erythro-1-(Imidazol-4-yl)glycerol 3-phosphate <=> 3-(Imidazol-4-yl)-2-oxopropyl phosphate + H2O (R03457, EC 4.2.1.19). Catalysed by imidazoleglycerol-phosphate dehydratase: hisB (SOJ16_001437).
7) 3-(Imidazol-4-yl)-2-oxopropyl phosphate => L-Histidinol phosphate. L-Histidinol phosphate + 2-Oxoglutarate <=> 3-(Imidazol-4-yl)-2-oxopropyl phosphate + L-Glutamate (R03243, EC 2.6.1.9). Catalysed by histidinol-phosphate aminotransferase: hisC (SOJ16_000841), hisC (SOJ16_001438).
8) L-Histidinol phosphate => L-Histidinol. L-Histidinol phosphate + H2O <=> L-Histidinol + Orthophosphate (R03013, EC 3.1.3.15). Catalysed by histidinol-phosphatase (PHP family): SOJ16_001694.
9) L-Histidinol => L-Histidinal. L-Histidinol + NAD+ <=> L-Histidinal + NADH + H+ (R03012, EC 1.1.1.23). Catalysed by histidinol dehydrogenase: hisD (SOJ16_001439).
10) L-Histidinal => L-Histidine. L-Histidinal + H2O + NAD+ <=> L-Histidine + NADH + H+ (R01163, EC 1.1.1.23). Catalysed by histidinol dehydrogenase: hisD.

Shikimate pathway, phosphoenolpyruvate + erythrose-4P => chorismate (module M00022, complete in this genome):
1) Phosphoenolpyruvate + D-Erythrose 4-phosphate => 2-Dehydro-3-deoxy-D-arabino-heptonate 7-phosphate. Phosphoenolpyruvate + D-Erythrose 4-phosphate + H2O <=> 2-Dehydro-3-deoxy-D-arabino-heptonate 7-phosphate + Orthophosphate (R01826, EC 2.5.1.54). Catalysed by 3-deoxy-7-phosphoheptulonate synthase: SOJ16_000840.
2) 2-Dehydro-3-deoxy-D-arabino-heptonate 7-phosphate => 3-Dehydroquinate. 2-Dehydro-3-deoxy-D-arabino-heptonate 7-phosphate <=> 3-Dehydroquinate + Orthophosphate (R03083, EC 4.2.3.4). Catalysed by 3-dehydroquinate synthase: aroB (SOJ16_001308).
3) 3-Dehydroquinate => 3-Dehydroshikimate. 3-Dehydroquinate <=> 3-Dehydroshikimate + H2O (R03084, EC 4.2.1.10). Catalysed by 3-dehydroquinate dehydratase II: aroQ (SOJ16_001676).
4) 3-Dehydroshikimate => Shikimate. Shikimate + NADP+ <=> 3-Dehydroshikimate + NADPH + H+ (R02413, EC 1.1.1.25). Catalysed by shikimate dehydrogenase: aroE (SOJ16_001882).
5) Shikimate => Shikimate 3-phosphate. ATP + Shikimate <=> ADP + Shikimate 3-phosphate (R02412, EC 2.7.1.71). Catalysed by shikimate kinase: SOJ16_001678.
6) Shikimate 3-phosphate => 5-O-(1-Carboxyvinyl)-3-phosphoshikimate. Phosphoenolpyruvate + Shikimate 3-phosphate <=> Orthophosphate + 5-O-(1-Carboxyvinyl)-3-phosphoshikimate (R03460, EC 2.5.1.19). Catalysed by 3-phosphoshikimate 1-carboxyvinyltransferase: aroA (SOJ16_000837).
7) 5-O-(1-Carboxyvinyl)-3-phosphoshikimate => Chorismate. 5-O-(1-Carboxyvinyl)-3-phosphoshikimate <=> Chorismate + Orthophosphate (R01714, EC 4.2.3.5). Catalysed by chorismate synthase: aroC (SOJ16_001235).

Tryptophan biosynthesis, chorismate => tryptophan (module M00023, complete in this genome):
1) Chorismate => Anthranilate. Chorismate + Ammonia <=> Anthranilate + Pyruvate + H2O (R00985, EC 4.1.3.27). Catalysed by anthranilate synthase component I: SOJ16_001674; anthranilate synthase component II: SOJ16_001673. Alternatively: Chorismate + L-Glutamine <=> Anthranilate + Pyruvate + L-Glutamate (R00986, EC 4.1.3.27). Catalysed by anthranilate synthase component I: SOJ16_001674; anthranilate synthase component II: SOJ16_001673.
2) Anthranilate => N-(5-Phospho-D-ribosyl)anthranilate. N-(5-Phospho-D-ribosyl)anthranilate + Diphosphate <=> Anthranilate + 5-Phospho-alpha-D-ribose 1-diphosphate (R01073, EC 2.4.2.18). Catalysed by anthranilate phosphoribosyltransferase: trpD (SOJ16_001672).
3) N-(5-Phospho-D-ribosyl)anthranilate <=> 1-(2-Carboxyphenylamino)-1-deoxy-D-ribulose 5-phosphate (R03509, EC 5.3.1.24). Catalysed by phosphoribosylanthranilate isomerase: SOJ16_001670.
4) 1-(2-Carboxyphenylamino)-1-deoxy-D-ribulose 5-phosphate => Indoleglycerol phosphate. 1-(2-Carboxyphenylamino)-1-deoxy-D-ribulose 5-phosphate <=> Indoleglycerol phosphate + CO2 + H2O (R03508, EC 4.1.1.48). Catalysed by indole-3-glycerol phosphate synthase: trpC (SOJ16_001671).
5) Indoleglycerol phosphate => L-Tryptophan. L-Serine + Indoleglycerol phosphate <=> L-Tryptophan + D-Glyceraldehyde 3-phosphate + H2O (R02722, EC 4.2.1.20). Catalysed by tryptophan synthase alpha chain: trpA (SOJ16_001668); tryptophan synthase beta chain: trpB (SOJ16_001669).

Glycolysis, core module involving three-carbon compounds (module M00002, complete in this genome):
1) Glycerone phosphate <=> D-Glyceraldehyde 3-phosphate. D-Glyceraldehyde 3-phosphate <=> Glycerone phosphate (R01015, EC 5.3.1.1). Catalysed by triosephosphate isomerase (TIM): tpiA (SOJ16_001363).
2) D-Glyceraldehyde 3-phosphate <=> 3-Phospho-D-glyceroyl phosphate. D-Glyceraldehyde 3-phosphate + Orthophosphate + NAD+ <=> 3-Phospho-D-glyceroyl phosphate + NADH + H+ (R01061, EC 1.2.1.12). Catalysed by glyceraldehyde 3-phosphate dehydrogenase (phosphorylating): gap (SOJ16_001364).
3) 3-Phospho-D-glyceroyl phosphate <=> 3-Phospho-D-glycerate. ATP + 3-Phospho-D-glycerate <=> ADP + 3-Phospho-D-glyceroyl phosphate (R01512, EC 2.7.2.3). Catalysed by phosphoglycerate kinase: tpiA.
4) 3-Phospho-D-glycerate <=> 2-Phospho-D-glycerate. 2-Phospho-D-glycerate <=> 3-Phospho-D-glycerate (R01518, EC 5.4.2.12). Catalysed by 2,3-bisphosphoglycerate-independent phosphoglycerate mutase: gpmI (SOJ16_001362).
5) 2-Phospho-D-glycerate <=> Phosphoenolpyruvate. 2-Phospho-D-glycerate <=> Phosphoenolpyruvate + H2O (R00658, EC 4.2.1.11). Catalysed by enolase 1/2/3: eno (SOJ16_001361).
6) Phosphoenolpyruvate => Pyruvate. ATP + Pyruvate <=> ADP + Phosphoenolpyruvate (R00200, EC 2.7.1.40). Catalysed by pyruvate kinase: pyk (SOJ16_001222).

Threonine biosynthesis, aspartate => homoserine => threonine (module M00018, complete in this genome):
1) L-Aspartate => 4-Phospho-L-aspartate. Reaction R00480 (SOJ16_001960), as in step 1 of module M00527.
2) 4-Phospho-L-aspartate => L-Aspartate 4-semialdehyde. Reaction R02291 (SOJ16_001082), as in step 2 of module M00527.
3) L-Aspartate 4-semialdehyde => L-Homoserine. L-Homoserine + NAD+ <=> L-Aspartate 4-semialdehyde + NADH + H+ (R01773, EC 1.1.1.3). Catalysed by homoserine dehydrogenase: SOJ16_001958. Alternatively: L-Homoserine + NADP+ <=> L-Aspartate 4-semialdehyde + NADPH + H+ (R01775, EC 1.1.1.3). Catalysed by homoserine dehydrogenase: SOJ16_001958.
4) L-Homoserine => O-Phospho-L-homoserine. ATP + L-Homoserine <=> ADP + O-Phospho-L-homoserine (R01771, EC 2.7.1.39). Catalysed by homoserine kinase: thrB (SOJ16_001959).
5) O-Phospho-L-homoserine => L-Threonine. O-Phospho-L-homoserine + H2O <=> L-Threonine + Orthophosphate (R01466, EC 4.2.3.1). Catalysed by threonine synthase: thrC (SOJ16_000637).

Citrate cycle, first carbon oxidation, oxaloacetate => 2-oxoglutarate (module M00010, complete in this genome):
1) Oxaloacetate + Acetyl-CoA => Citrate. Citrate + CoA <=> Acetyl-CoA + H2O + Oxaloacetate (R00351, EC 2.3.3.3). Catalysed by citrate (Re)-synthase: SOJ16_000470, SOJ16_000485, SOJ16_002340.
2) Citrate => Isocitrate. Citrate <=> cis-Aconitate + H2O (R01325, EC 4.2.1.3). Catalysed by aconitate hydratase A / 2-methylisocitrate dehydratase: SOJ16_000489. Then: Isocitrate <=> cis-Aconitate + H2O (R01900, EC 4.2.1.3). Catalysed by aconitate hydratase A / 2-methylisocitrate dehydratase: SOJ16_000489. Alternatively: Citrate <=> Isocitrate (R01324, EC 4.2.1.3). Catalysed by aconitate hydratase A / 2-methylisocitrate dehydratase: SOJ16_000489.
3) Isocitrate => 2-Oxoglutarate. Isocitrate + NAD+ <=> 2-Oxoglutarate + CO2 + NADH + H+ (R00709, EC 1.1.1.41). Catalysed by isocitrate dehydrogenase (NAD+): SOJ16_000490.

Proline biosynthesis, glutamate => proline (module M00015, complete in this genome):
1) L-Glutamate => L-Glutamyl 5-phosphate. ATP + L-Glutamate <=> ADP + L-Glutamyl 5-phosphate (R00239, EC 2.7.2.11). Catalysed by glutamate 5-kinase: proB (SOJ16_001613).
2) L-Glutamyl 5-phosphate => L-Glutamate 5-semialdehyde. L-Glutamate 5-semialdehyde + Orthophosphate + NADP+ <=> L-Glutamyl 5-phosphate + NADPH + H+ (R03313, EC 1.2.1.41). Catalysed by glutamate-5-semialdehyde dehydrogenase: SOJ16_001612.
3) L-Glutamate 5-semialdehyde => (S)-1-Pyrroline-5-carboxylate. L-Glutamate 5-semialdehyde <=> (S)-1-Pyrroline-5-carboxylate + H2O (R03314). Non-enzymatic.
4) (S)-1-Pyrroline-5-carboxylate => L-Proline. L-Proline + NADP+ <=> (S)-1-Pyrroline-5-carboxylate + NADPH + H+ (R01251, EC 1.5.1.2). Catalysed by pyrroline-5-carboxylate reductase: proC (SOJ16_001297).

Arginine biosynthesis, ornithine => arginine (module M00844, complete in this genome):
1) Carbamoyl phosphate + L-Ornithine => L-Citrulline. Carbamoyl phosphate + L-Ornithine <=> Orthophosphate + L-Citrulline (R01398, EC 2.1.3.3). Catalysed by ornithine carbamoyltransferase: argF (SOJ16_001518).
2) L-Citrulline + L-Aspartate => N-(L-Arginino)succinate. ATP + L-Citrulline + L-Aspartate <=> AMP + Diphosphate + N-(L-Arginino)succinate (R01954, EC 6.3.4.5). Catalysed by argininosuccinate synthase: SOJ16_001206.
3) N-(L-Arginino)succinate => L-Arginine + Fumarate. N-(L-Arginino)succinate <=> Fumarate + L-Arginine (R01086, EC 4.3.2.1). Catalysed by argininosuccinate lyase: argH (SOJ16_001205).

Cysteine biosynthesis, serine => cysteine (module M00021, complete in this genome):
1) L-Serine => O-Acetyl-L-serine. L-Serine + Acetyl-CoA <=> O-Acetyl-L-serine + CoA (R00586, EC 2.3.1.30). Catalysed by serine O-acetyltransferase: epsC (SOJ16_002362).
2) O-Acetyl-L-serine + Hydrogen sulfide => L-Cysteine. O-Acetyl-L-serine + Hydrogen sulfide <=> L-Cysteine + Acetate (R00897, EC 2.5.1.47). Catalysed by cysteine synthase: cysK (SOJ16_001113), cysK (SOJ16_001582).

Lysine biosynthesis, succinyl-DAP pathway, aspartate => lysine (module M00016, partly present):
1) L-Aspartate => 4-Phospho-L-aspartate. Reaction R00480 (SOJ16_001960), as in step 1 of module M00527.
2) 4-Phospho-L-aspartate => L-Aspartate 4-semialdehyde. Reaction R02291 (SOJ16_001082), as in step 2 of module M00527.
3) L-Aspartate 4-semialdehyde => (2S,4S)-4-Hydroxy-2,3,4,5-tetrahydrodipicolinate. Reaction R10147 (dapA), as in step 3 of module M00527.
4) (2S,4S)-4-Hydroxy-2,3,4,5-tetrahydrodipicolinate => 2,3,4,5-Tetrahydrodipicolinate. Reaction R04198 (dapB), as in step 4 of module M00527. Alternatively: Reaction R04199 (dapB), as in step 4 of module M00527.
5) 2,3,4,5-Tetrahydrodipicolinate => N-Succinyl-2-L-amino-6-oxoheptanedioate. Reaction R04365. No gene is listed for this step.
6) N-Succinyl-2-L-amino-6-oxoheptanedioate => N-Succinyl-LL-2,6-diaminoheptanedioate. N-Succinyl-LL-2,6-diaminoheptanedioate + 2-Oxoglutarate <=> N-Succinyl-2-L-amino-6-oxoheptanedioate + L-Glutamate (R04475, EC 2.6.1.17). Catalysed by acetylornithine/N-succinyldiaminopimelate aminotransferase: SOJ16_001835.
7) N-Succinyl-LL-2,6-diaminoheptanedioate => LL-2,6-Diaminoheptanedioate. N-Succinyl-LL-2,6-diaminoheptanedioate + H2O <=> Succinate + LL-2,6-Diaminoheptanedioate (R02734, EC 3.5.1.18). Catalysed by succinyl-diaminopimelate desuccinylase: pepV (SOJ16_000370).
8) LL-2,6-Diaminoheptanedioate => meso-2,6-Diaminoheptanedioate. Reaction R02735 (dapF), as in step 6 of module M00527.
9) meso-2,6-Diaminoheptanedioate => L-Lysine. Reaction R00451 (lysA), as in step 7 of module M00527.

Methionine biosynthesis, aspartate => homoserine => methionine (module M00017, partly present):
1) L-Aspartate => 4-Phospho-L-aspartate. Reaction R00480 (SOJ16_001960), as in step 1 of module M00527.
2) 4-Phospho-L-aspartate => L-Aspartate 4-semialdehyde. Reaction R02291 (SOJ16_001082), as in step 2 of module M00527.
3) L-Aspartate 4-semialdehyde => L-Homoserine. Reaction R01773 (SOJ16_001958), as in step 3 of module M00018. Alternatively: Reaction R01775 (SOJ16_001958), as in step 3 of module M00018.
4) L-Homoserine => O-Succinyl-L-homoserine. Succinyl-CoA + L-Homoserine <=> CoA + O-Succinyl-L-homoserine (R01777, EC 2.3.1.46). Catalysed by homoserine O-acetyltransferase/O-succinyltransferase: SOJ16_001073.
5) O-Succinyl-L-homoserine => L-Cystathionine. Reaction R03260. No gene is listed for this step.
6) From the product of step 3: L-Homoserine => O-Phospho-L-homoserine. Reaction R01771 (thrB), as in step 4 of module M00018.
7) O-Phospho-L-homoserine => L-Cystathionine. Reaction R13363. No gene is listed for this step.
8) L-Cystathionine => L-Homocysteine. Reaction R01286. No gene is listed for this step.
9) L-Homocysteine => L-Methionine. 5-Methyltetrahydrofolate + L-Homocysteine <=> Tetrahydrofolate + L-Methionine (R00946, EC 2.1.1.13). Catalysed by 5-methyltetrahydrofolate--homocysteine methyltransferase: SOJ16_000736; methionine synthase / methylenetetrahydrofolate reductase (NADH): SOJ16_000301. Alternatively: 5-Methyltetrahydropteroyltri-L-glutamate + L-Homocysteine <=> Tetrahydropteroyltri-L-glutamate + L-Methionine (R04405, EC 2.1.1.14). Catalysed by 5-methyltetrahydropteroyltriglutamate--homocysteine methyltransferase: metE (SOJ16_002537).

Arginine biosynthesis, glutamate => acetylcitrulline => arginine (module M00845, partly present):
1) L-Glutamate => N-Acetyl-L-glutamate. Acetyl-CoA + L-Glutamate <=> CoA + N-Acetyl-L-glutamate (R00259, EC 2.3.1.1). Catalysed by N-acetylglutamate synthase: SOJ16_002317.
2) N-Acetyl-L-glutamate => N-Acetyl-L-glutamate 5-phosphate. ATP + N-Acetyl-L-glutamate <=> ADP + N-Acetyl-L-glutamate 5-phosphate (R02649, EC 2.7.2.8). Catalysed by acetylglutamate kinase: argB (SOJ16_001030).
3) N-Acetyl-L-glutamate 5-phosphate => N-Acetyl-L-glutamate 5-semialdehyde. N-Acetyl-L-glutamate 5-semialdehyde + Orthophosphate + NADP+ <=> N-Acetyl-L-glutamate 5-phosphate + NADPH + H+ (R03443, EC 1.2.1.38). Catalysed by N-acetyl-gamma-glutamyl-phosphate reductase: argC (SOJ16_001031).
4) N-Acetyl-L-glutamate 5-semialdehyde => N-Acetylornithine. N-Acetylornithine + 2-Oxoglutarate <=> N-Acetyl-L-glutamate 5-semialdehyde + L-Glutamate (R02283, EC 2.6.1.11). Catalysed by acetylornithine/N-succinyldiaminopimelate aminotransferase: SOJ16_001835.
5) N-Acetylornithine + Carbamoyl phosphate => N-Acetyl-L-citrulline. Reaction R07245. No gene is listed for this step.
6) N-Acetyl-L-citrulline => L-Citrulline. Reaction R09107. No gene is listed for this step.
7) L-Citrulline + L-Aspartate => N-(L-Arginino)succinate. Reaction R01954 (SOJ16_001206), as in step 2 of module M00844.
8) N-(L-Arginino)succinate => L-Arginine + Fumarate. Reaction R01086 (argH), as in step 3 of module M00844.

Pentose phosphate pathway, non-oxidative phase, fructose-6P => ribose-5P (module M00007, partly present):
1) D-Fructose 6-phosphate + D-Glyceraldehyde 3-phosphate <=> D-Erythrose 4-phosphate + D-Xylulose 5-phosphate (R01067, EC 2.2.1.1). Catalysed by transketolase: SOJ16_002159, SOJ16_002160, SOJ16_002456.
2) D-Erythrose 4-phosphate + D-Fructose 6-phosphate <=> Sedoheptulose 7-phosphate + D-Glyceraldehyde 3-phosphate. Sedoheptulose 7-phosphate + D-Glyceraldehyde 3-phosphate <=> D-Erythrose 4-phosphate + D-Fructose 6-phosphate (R08575, EC 2.2.1.2). Catalysed by transaldolase: fsa (SOJ16_001450).
3) Sedoheptulose 7-phosphate + D-Glyceraldehyde 3-phosphate <=> D-Ribose 5-phosphate + D-Xylulose 5-phosphate (R01641, EC 2.2.1.1). Catalysed by transketolase: SOJ16_002159, SOJ16_002160, SOJ16_002456.
4) D-Xylulose 5-phosphate <=> D-Ribulose 5-phosphate. Reaction R01529. No gene is listed for this step.
5) D-Ribulose 5-phosphate <=> D-Ribose 5-phosphate. D-Ribose 5-phosphate <=> D-Ribulose 5-phosphate (R01056, EC 5.3.1.6). Catalysed by ribose 5-phosphate isomerase B: rpiB (SOJ16_000614).

Phenylalanine biosynthesis, chorismate => phenylpyruvate => phenylalanine (module M00024, partly present):
1) Chorismate <=> Prephenate (R01715, EC 5.4.99.5). Catalysed by chorismate mutase: aroH (SOJ16_001281); chorismate mutase: SOJ16_001957.
2) Prephenate => Phenylpyruvate. Prephenate <=> Phenylpyruvate + H2O + CO2 (R01373, EC 4.2.1.51). Catalysed by prephenate dehydratase: pheA (SOJ16_000877).
3) Phenylpyruvate => L-Phenylalanine. L-Phenylalanine + 2-Oxoglutarate <=> Phenylpyruvate + L-Glutamate (R00694, EC 2.6.1.1, 2.6.1.9). Catalysed by aspartate aminotransferase: SOJ16_001076; histidinol-phosphate aminotransferase: hisC.

Tyrosine biosynthesis, chorismate => HPP => tyrosine (module M00025, partly present):
1) Chorismate => Prephenate. Reaction R01715 (aroH, SOJ16_001957), as in step 1 of module M00024.
2) Prephenate => 3-(4-Hydroxyphenyl)pyruvate. Prephenate + NAD+ <=> 3-(4-Hydroxyphenyl)pyruvate + CO2 + NADH + H+ (R01728, EC 1.3.1.12). Catalysed by prephenate dehydrogenase: SOJ16_000838.
3) 3-(4-Hydroxyphenyl)pyruvate => L-Tyrosine. L-Tyrosine + 2-Oxoglutarate <=> 3-(4-Hydroxyphenyl)pyruvate + L-Glutamate (R00734, EC 2.6.1.1, 2.6.1.9). Catalysed by aspartate aminotransferase: SOJ16_001076; histidinol-phosphate aminotransferase: hisC.

Isoleucine biosynthesis, pyruvate => 2-oxobutanoate (module M00535, partly present):
1) Pyruvate => (R)-2-Methylmalate. Reaction R07399. No gene is listed for this step.
2) (R)-2-Methylmalate => 2-Methylmaleate. (R)-2-Methylmalate <=> 2-Methylmaleate + H2O (R03896, EC 4.2.1.35). Catalysed by 3-isopropylmalate/(R)-2-methylmalate dehydratase large subunit: leuC (SOJ16_002216); 3-isopropylmalate/(R)-2-methylmalate dehydratase small subunit: leuD (SOJ16_002215).
3) 2-Methylmaleate => D-erythro-3-Methylmalate. 2-Methylmaleate + H2O <=> D-erythro-3-Methylmalate (R03898, EC 4.2.1.35). Catalysed by 3-isopropylmalate/(R)-2-methylmalate dehydratase large subunit: leuC; 3-isopropylmalate/(R)-2-methylmalate dehydratase small subunit: leuD.
4) D-erythro-3-Methylmalate => 2-Oxobutanoate. 2-Oxobutanoate + CO2 + NADH + H+ <=> D-erythro-3-Methylmalate + NAD+ (R00994, EC 1.1.1.85). Catalysed by 3-isopropylmalate dehydrogenase: leuB (SOJ16_002214).

Serine biosynthesis, glycerate-3P => serine (module M00020, partly present):
1) 3-Phospho-D-glycerate <=> 3-Phosphonooxypyruvate. 3-Phospho-D-glycerate + NAD+ <=> 3-Phosphonooxypyruvate + NADH + H+ (R01513, EC 1.1.1.95). Catalysed by D-3-phosphoglycerate dehydrogenase / 2-oxoglutarate reductase: serA (SOJ16_002240).
2) 3-Phosphonooxypyruvate <=> O-Phospho-L-serine. Reaction R04173. No gene is listed for this step.
3) O-Phospho-L-serine => L-Serine. O-Phospho-L-serine + H2O <=> L-Serine + Orthophosphate (R00582, EC 3.1.3.3). Catalysed by phosphoserine phosphatase: SOJ16_001279.

Formaldehyde assimilation, ribulose monophosphate pathway (module M00345, partly present):
1) D-Ribulose 5-phosphate + Formaldehyde <=> D-arabino-Hex-3-ulose 6-phosphate. Reaction R05338. No gene is listed for this step.
2) D-arabino-Hex-3-ulose 6-phosphate <=> D-Fructose 6-phosphate. Reaction R05339. No gene is listed for this step.
3) D-Fructose 6-phosphate <=> D-Fructose 1,6-bisphosphate. ATP + D-Fructose 6-phosphate <=> ADP + D-Fructose 1,6-bisphosphate (R00756, EC 2.7.1.11). Catalysed by 6-phosphofructokinase 1: pfkA (SOJ16_001221); ATP-dependent phosphofructokinase / diphosphate-dependent phosphofructokinase: SOJ16_001822.
4) D-Fructose 1,6-bisphosphate <=> D-Glyceraldehyde 3-phosphate. D-Fructose 1,6-bisphosphate <=> Glycerone phosphate + D-Glyceraldehyde 3-phosphate (R01068, EC 4.1.2.13). Catalysed by fructose-bisphosphate aldolase, class II: fba (SOJ16_000601), SOJ16_002183, SOJ16_002516.

Further reactions:
- L-Methionine => S-Adenosyl-L-methionine. Orthophosphate + Diphosphate + S-Adenosyl-L-methionine <=> ATP + L-Methionine + H2O (R00177, EC 2.5.1.6). Catalysed by S-adenosylmethionine synthetase: metK (SOJ16_000670).
- L-Arogenate => L-Phenylalanine. L-Arogenate <=> L-Phenylalanine + H2O + CO2 (R00691, EC 4.2.1.51). Catalysed by prephenate dehydratase: pheA.
- D-Ribose 5-phosphate => 5-Phospho-alpha-D-ribose 1-diphosphate. ATP + D-Ribose 5-phosphate <=> AMP + 5-Phospho-alpha-D-ribose 1-diphosphate (R01049, EC 2.7.6.1). Catalysed by ribose-phosphate pyrophosphokinase: SOJ16_000618.
- 3-Methyl-2-oxobutanoic acid => alpha-Isopropylmalate. alpha-Isopropylmalate + CoA <=> Acetyl-CoA + 3-Methyl-2-oxobutanoic acid + H2O (R01213, EC 2.3.3.13). Catalysed by 2-isopropylmalate synthase: SOJ16_000454, cimA (SOJ16_000456).
- alpha-Isopropylmalate => (2R,3S)-3-Isopropylmalate. (2R,3S)-3-Isopropylmalate <=> alpha-Isopropylmalate (R10170, EC 4.2.1.33). Catalysed by 3-isopropylmalate/(R)-2-methylmalate dehydratase large subunit: leuC; 3-isopropylmalate/(R)-2-methylmalate dehydratase small subunit: leuD.
- (2R,3S)-3-Isopropylmalate => 4-Methyl-2-oxopentanoate. (2R,3S)-3-Isopropylmalate + NAD+ <=> 4-Methyl-2-oxopentanoate + CO2 + NADH + H+ (R10052, EC 1.1.1.85). Catalysed by 3-isopropylmalate dehydrogenase: leuB.
- L-Aspartate <=> Oxaloacetate. L-Aspartate + 2-Oxoglutarate <=> Oxaloacetate + L-Glutamate (R00355, EC 2.6.1.1). Catalysed by aspartate aminotransferase: SOJ16_001076.
- L-Aspartate => L-Asparagine. ATP + L-Aspartate + L-Glutamine + H2O <=> AMP + Diphosphate + L-Asparagine + L-Glutamate (R00578, EC 6.3.5.4). Catalysed by asparagine synthase (glutamine-hydrolysing): asnB (SOJ16_001515).
- L-Glutamate => L-Glutamine. ATP + L-Glutamate + Ammonia <=> ADP + Orthophosphate + L-Glutamine (R00253, EC 6.3.1.2). Catalysed by glutamine synthetase: glnA (SOJ16_000625).
- L-Glutamine => L-Glutamate. 2 L-Glutamate + NADP+ <=> L-Glutamine + 2-Oxoglutarate + NADPH + H+ (R00114, EC 1.4.1.13). Catalysed by glutamate synthase (NADPH) small chain: gltA (SOJ16_000626).
- Glycine <=> L-Serine. 5,10-Methylenetetrahydrofolate + Glycine + H2O <=> Tetrahydrofolate + L-Serine (R00945, EC 2.1.2.1). Catalysed by glycine hydroxymethyltransferase: glyA (SOJ16_001012).
- (S)-1-Pyrroline-5-carboxylate => L-Proline. L-Proline + NAD+ <=> (S)-1-Pyrroline-5-carboxylate + NADH + H+ (R01248, EC 1.5.1.2). Catalysed by pyrroline-5-carboxylate reductase: proC.
- O-Phospho-L-serine => L-Cysteine. O-Phospho-L-serine + Hydrogen sulfide <=> L-Cysteine + Orthophosphate (R07274, EC 2.5.1.47). Catalysed by cysteine synthase: cysK.
- L-Histidinol => L-Histidine. L-Histidinol + 2 NAD+ + H2O <=> L-Histidine + 2 NADH + 2 H+ (R01158, EC 1.1.1.23). Catalysed by histidinol dehydrogenase: hisD.
- L-Leucine <=> 4-Methyl-2-oxopentanoate. L-Leucine + 2-Oxoglutarate <=> 4-Methyl-2-oxopentanoate + L-Glutamate (R01090, EC 2.6.1.42). Catalysed by branched-chain amino acid aminotransferase: ilvE.

Modules complete in this genome:
- Lysine biosynthesis, DAP aminotransferase pathway, aspartate => lysine (M00527)
- Valine/isoleucine biosynthesis, pyruvate => valine / 2-oxobutanoate => isoleucine (M00019)
- Cysteine biosynthesis, serine => cysteine (M00021)
- Shikimate pathway, phosphoenolpyruvate + erythrose-4P => chorismate (M00022)
- Tryptophan biosynthesis, chorismate => tryptophan (M00023)
- Histidine biosynthesis, PRPP => histidine (M00026)
- Citrate cycle, first carbon oxidation, oxaloacetate => 2-oxoglutarate (M00010)
- Glycolysis, core module involving three-carbon compounds (M00002)
- PRPP biosynthesis, ribose-5P => PRPP (M00005)
- Proline biosynthesis, glutamate => proline (M00015)
- Threonine biosynthesis, aspartate => homoserine => threonine (M00018)
- Leucine biosynthesis, 2-oxoisovalerate => 2-oxoisocaproate (M00432)
- Arginine biosynthesis, ornithine => arginine (M00844)
